Biotin metabolism - Pseudomonas oryzihabitans USDA-ARS-USMARC-56511
KEGG pathway por00780
Organism: Pseudomonas oryzihabitans USDA-ARS-USMARC-56511 (Prokaryotes > Bacteria > other Gammaproteobacteria > Pseudomonas)
Genes are placed on KEGG's reference pathway by orthology. The organism may not use every step.
Class: Metabolism > Metabolism of cofactors and vitamins

Biotin (vitamin H or vitamin B7) is the essential cofactor of biotin-dependent carboxylases, such as pyruvate carboxylase and acetyl-CoA carboxylase. Mammals cannot synthesize biotin, while in bacteria, fungi, and plants it is synthesized from pimelate thioester through different pathways. In E. coli and many organisms, pimelate thioester is derived from malonyl-ACP. The pathway starts with the methylation to malonyl-ACP methyl ester, followed by the fatty acid chain elongation cycle to form pimeloyl-ACP methyl ester, which is then demethylated to form pimeloyl-ACP. Pimeloyl-ACP is converted to biotin through the final four steps in the biotin bicyclic ring assembly, which are conserved among biotin-producing organisms. In B. subtilis, biotin is derived from pimeloyl-ACP formed by oxidative cleavage of long-chain acyl-ACPs. Some bacteria synthesize biotin from pimeloyl-CoA derived from pimelate. Biotin is covalently attached to biotin-dependent carboxylase by biotin protein ligase, also known as holocarboxylase synthase in mammals, to form an active holocarboxylase. After degradation of the biotinylated carboxylase into biocytin, it is further degraded by biotinidase to release free biotin, which is recycled in holocarboxylase synthesis. Biotin is catabolized by beta-oxidation of the valeric acid side chain or oxidation of sulfur in the heterocyclic ring.

Pimeloyl-ACP biosynthesis, BioC-BioH pathway, malonyl-ACP => pimeloyl-ACP (module M00572, complete in this genome):
Step 1: Malonyl-[acyl-carrier protein] => Malonyl-[acp] methyl ester. S-Adenosyl-L-methionine + Malonyl-[acyl-carrier protein] <=> S-Adenosyl-L-homocysteine + Malonyl-[acp] methyl ester (R09543, EC 2.1.1.197). Catalysed by malonyl-CoA O-methyltransferase: APT59_01300.
Step 2: Malonyl-[acp] methyl ester => 3-Ketoglutaryl-[acp] methyl ester. Malonyl-[acp] methyl ester + Malonyl-[acyl-carrier protein] <=> 3-Ketoglutaryl-[acp] methyl ester + CO2 + Acyl-carrier protein (R10115, EC 2.3.1.179, 2.3.1.41). Catalysed by 3-oxoacyl-[acyl-carrier-protein] synthase I: APT59_15315, APT59_19060; 3-oxoacyl-[acyl-carrier-protein] synthase II: APT59_15830, APT59_19075.
Step 3: 3-Ketoglutaryl-[acp] methyl ester => 3-Hydroxyglutaryl-[acp] methyl ester. 3-Ketoglutaryl-[acp] methyl ester + NADPH + H+ <=> 3-Hydroxyglutaryl-[acp] methyl ester + NADP+ (R10116, EC 1.1.1.100). Catalysed by 3-oxoacyl-[acyl-carrier protein] reductase: APT59_09340, APT59_10725, APT59_14905, APT59_15365, fabG (APT59_15840), APT59_18735, fabG (APT59_19070).
Step 4: 3-Hydroxyglutaryl-[acp] methyl ester => Enoylglutaryl-[acp] methyl ester. 3-Hydroxyglutaryl-[acp] methyl ester <=> Enoylglutaryl-[acp] methyl ester + H2O (R10117, EC 4.2.1.59). Catalysed by 3-hydroxyacyl-[acyl-carrier-protein] dehydratase: APT59_06175.
Step 5: Enoylglutaryl-[acp] methyl ester => Glutaryl-[acp] methyl ester. Enoylglutaryl-[acp] methyl ester + NADPH + H+ <=> Glutaryl-[acp] methyl ester + NADP+ (R10118, EC 1.3.1.10). Catalysed by enoyl-[acyl-carrier protein] reductase I: APT59_10940.
Step 6: Glutaryl-[acp] methyl ester => 3-Ketopimeloyl-[acp] methyl ester. Glutaryl-[acp] methyl ester + Malonyl-[acyl-carrier protein] <=> 3-Ketopimeloyl-[acp] methyl ester + CO2 + Acyl-carrier protein (R10119, EC 2.3.1.179, 2.3.1.41). Catalysed by 3-oxoacyl-[acyl-carrier-protein] synthase I: APT59_15315, APT59_19060; 3-oxoacyl-[acyl-carrier-protein] synthase II: APT59_15830, APT59_19075.
Step 7: 3-Ketopimeloyl-[acp] methyl ester => 3-Hydroxypimeloyl-[acp] methyl ester. 3-Ketopimeloyl-[acp] methyl ester + NADPH + H+ <=> 3-Hydroxypimeloyl-[acp] methyl ester + NADP+ (R10120, EC 1.1.1.100). Catalysed by 3-oxoacyl-[acyl-carrier protein] reductase: APT59_09340, APT59_10725, APT59_14905, APT59_15365, fabG, APT59_18735.
Step 8: 3-Hydroxypimeloyl-[acp] methyl ester => Enoylpimeloyl-[acp] methyl ester. 3-Hydroxypimeloyl-[acp] methyl ester <=> Enoylpimeloyl-[acp] methyl ester + H2O (R10121, EC 4.2.1.59). Catalysed by 3-hydroxyacyl-[acyl-carrier-protein] dehydratase: APT59_06175.
Step 9: Enoylpimeloyl-[acp] methyl ester => Pimeloyl-[acyl-carrier protein] methyl ester. Enoylpimeloyl-[acp] methyl ester + NADPH + H+ <=> Pimeloyl-[acyl-carrier protein] methyl ester + NADP+ (R10122, EC 1.3.1.10). Catalysed by enoyl-[acyl-carrier protein] reductase I: APT59_10940.
Step 10: Pimeloyl-[acyl-carrier protein] methyl ester => Pimeloyl-[acyl-carrier protein]. Pimeloyl-[acyl-carrier protein] methyl ester + H2O <=> Pimeloyl-[acyl-carrier protein] + Methanol (R09725, EC 3.1.1.85). Catalysed by pimeloyl-[acyl-carrier protein] methyl ester esterase: APT59_01305.

Biotin biosynthesis, pimeloyl-ACP/CoA => biotin (module M00123, complete in this genome):
Step 1: Pimeloyl-[acyl-carrier protein] => 8-Amino-7-oxononanoate. Pimeloyl-[acyl-carrier protein] + L-Alanine <=> 8-Amino-7-oxononanoate + Acyl-carrier protein + CO2 (R10124, EC 2.3.1.47). Catalysed by 8-amino-7-oxononanoate synthase: APT59_01310.
Step 2: New starting compound: Pimeloyl-CoA => 8-Amino-7-oxononanoate. Pimeloyl-CoA + L-Alanine <=> 8-Amino-7-oxononanoate + CoA + CO2 (R03210, EC 2.3.1.47). Catalysed by 8-amino-7-oxononanoate synthase: APT59_01310.
Step 3: 8-Amino-7-oxononanoate => 7,8-Diaminononanoate. S-Adenosyl-L-methionine + 8-Amino-7-oxononanoate <=> S-Adenosyl-4-methylthio-2-oxobutanoate + 7,8-Diaminononanoate (R03231, EC 2.6.1.62). Catalysed by adenosylmethionine---8-amino-7-oxononanoate aminotransferase: APT59_03450.
Step 4: 7,8-Diaminononanoate => Dethiobiotin. ATP + 7,8-Diaminononanoate + CO2 <=> ADP + Orthophosphate + Dethiobiotin (R03182, EC 6.3.3.3). Catalysed by dethiobiotin synthetase: APT59_01295.
Step 5: Dethiobiotin => Biotin. Dethiobiotin + Sulfur donor + 2 S-Adenosyl-L-methionine + 2 e- + 2 H+ <=> Biotin + 2 L-Methionine + 2 5'-Deoxyadenosine (R01078, EC 2.8.1.6). Catalysed by biotin synthase: APT59_01315.

Further reactions:
8-Amino-7-(carboxyamino)nonanoate => Dethiobiotin. 8-Amino-7-(carboxyamino)nonanoate + ATP <=> Dethiobiotin + ADP + Orthophosphate (R12934, EC 6.3.3.3). Catalysed by dethiobiotin synthetase: APT59_01295.
Biotin => Biotinyl-5'-AMP. ATP + Biotin <=> Diphosphate + Biotinyl-5'-AMP (R01074, EC 6.3.4.15). Catalysed by BirA family transcriptional regulator, biotin operon repressor / biotin---[acetyl-CoA-carboxylase] ligase: APT59_04515.
Biotinyl-5'-AMP => Holo-[carboxylase]. Biotinyl-5'-AMP + Apo-[carboxylase] <=> AMP + Holo-[carboxylase] (R05145, EC 6.3.4.15). Catalysed by BirA family transcriptional regulator, biotin operon repressor / biotin---[acetyl-CoA-carboxylase] ligase: APT59_04515.

Modules complete in this genome:
Biotin biosynthesis, pimeloyl-ACP/CoA => biotin (M00123)
Pimeloyl-ACP biosynthesis, BioC-BioH pathway, malonyl-ACP => pimeloyl-ACP (M00572)
